B_crossotus (behzadk/ParaGEM): Transport, Outer Membrane Porin
Organism: an organism or community that the file does not name
47 reactions and 2 genes.
The model file names no subsystems; reactions are grouped by the subsystem or pathway that their identifiers have in BiGG, VMH, KEGG or MetaCyc, so a group may be only a fragment of its pathway.

1. (R)-Propane-1,2-diol transport via diffusion (extracellular to periplasm)
   (R)-Propane-1,2-diol [extracellular space] ⇌ (R)-Propane-1,2-diol [periplasm]

2. LalaDgluMdap (tripeptide) transport via diffusion (extracellular to periplasm)
   L-alanine-D-glutamate-meso-2,6-diaminoheptanedioate [extracellular space] ⇌ L-alanine-D-glutamate-meso-2,6-diaminoheptanedioate [periplasm]

3. LalaDgluMdapDala (pentapeptide) transport via diffusion (extracellular to periplasm)
   L-alanine-D-glutamate-meso-2,6-diaminoheptanedioate-D-alanine [extracellular space] ⇌ L-alanine-D-glutamate-meso-2,6-diaminoheptanedioate-D-alanine [periplasm]

4. Acetate transport via diffusion (extracellular to periplasm)
   Acetate [extracellular space] ⇌ Acetate [periplasm]
   Genes: EFF67990_1

5. Adenine transport via diffusion (extracellular to periplasm)
   Adenine [extracellular space] ⇌ Adenine [periplasm]

6. D-alanyl-D-alanine (DalaDala) transport via diffusion (extracellular to periplasm)
   D-Alanyl-D-alanine [extracellular space] ⇌ D-Alanyl-D-alanine [periplasm]

7. GlcNAc-anhMurNAc transport via diffusion (extracellular to periplasm)
   N-Acetyl-D-glucosamine(anhydrous)N-Acetylmuramic acid [extracellular space] ⇌ N-Acetyl-D-glucosamine(anhydrous)N-Acetylmuramic acid [periplasm]

8. L-arginine transport via diffusion (extracellular to periplasm)
   L-Arginine [extracellular space] ⇌ L-Arginine [periplasm]

9. Butyrate transport via diffusion (extracellular to periplasm)
   Butyrate (n-C4:0) [extracellular space] ⇌ Butyrate (n-C4:0) [periplasm]
   Genes: EFF67990_1

10. Calcium (Ca+2) transport via diffusion (extracellular to periplasm), EC 3.6.3.8
   Calcium [extracellular space] ⇌ Calcium [periplasm]
   Genes: EFF67990_1

11. Cadmium (Cd+2) transport via diffusion (extracellular to periplasm)
   Cadmium [extracellular space] ⇌ Cadmium [periplasm]
   Genes: EFF67990_1

12. Chloride (Cl-1) transport via diffusion (extracellular to periplasm)
   Chloride [extracellular space] ⇌ Chloride [periplasm]
   Genes: EFF67990_1

13. CO2 transport via diffusion (extracellular to periplasm)
   CO2 [extracellular space] ⇌ CO2 [periplasm]
   Genes: EFF67990_1

14. Cobalt (Co+2) transport via diffusion (extracellular to periplasm)
   Co2+ [extracellular space] ⇌ Co2+ [periplasm]
   Genes: EFF67990_1

15. Copper (Cu+2) transport via diffusion (extracellular to periplasm)
   Cu2+ [extracellular space] ⇌ Cu2+ [periplasm]
   Genes: EFF67990_1

16. D-Alanine transport via diffusion (extracellular to periplasm)
   D-Alanine [extracellular space] ⇌ D-Alanine [periplasm]

17. D-arabinose transport via diffusion (extracellular to periplasm)
   D Arabinose [extracellular space] ⇌ D Arabinose [periplasm]
   Genes: EFF67871_1

18. Ethanol transport via diffusion (extracellular to periplasm)
   Ethanol [extracellular space] ⇌ Ethanol [periplasm]
   Genes: EFF67990_1

19. Iron (II) transport via diffusion (extracellular to periplasm)
   Fe2+ [extracellular space] ⇌ Fe2+ [periplasm]
   Genes: EFF67990_1

20. Iron (III) transport via diffusion (extracellular to periplasm)
   Fe3+ [extracellular space] ⇌ Fe3+ [periplasm]
   Genes: EFF67990_1

21. Formate transport via diffusion (extracellular to periplasm)
   Formate [extracellular space] ⇌ Formate [periplasm]
   Genes: EFF67990_1

22. D-glucuronat transport via diffusion (extracellular to periplasm)
   D-Glucuronate [extracellular space] ⇌ D-Glucuronate [periplasm]
   Genes: EFF67990_1

23. Glycerol transport via diffusion (extracellular to periplasm)
   Glycerol [extracellular space] ⇌ Glycerol [periplasm]
   Genes: EFF67990_1

24. H2O transport via diffusion (extracellular to periplasm)
   H2O [extracellular space] ⇌ H2O [periplasm]
   Genes: EFF67990_1 (can also be spontaneous)

25. Hydrogen transport via diffusion (extracellular to periplasm)
   H2 [extracellular space] ⇌ H2 [periplasm]
   Genes: EFF67990_1

26. Proton transport via diffusion (extracellular to periplasm)
   H+ [extracellular space] ⇌ H+ [periplasm]
   Genes: EFF67990_1

27. Hexanoate transport via diffusion (extracellular to periplasm)
   Hexanoate (n-C6:0) [extracellular space] ⇌ Hexanoate (n-C6:0) [periplasm]

28. Hypoxanthine transport via diffusion (extracellular to periplasm)
   Hypoxanthine [extracellular space] ⇌ Hypoxanthine [periplasm]
   Genes: EFF67990_1

29. L-isoleucine transport via diffusion (extracellular to periplasm)
   L-Isoleucine [extracellular space] ⇌ L-Isoleucine [periplasm]
   Genes: EFF67990_1

30. L-alanyl-L-glutamate transport via diffusion (extracellular to periplasm)
   L-alanine-L-glutamate [extracellular space] ⇌ L-alanine-L-glutamate [periplasm]

31. L-leucine transport via diffusion (extracellular to periplasm)
   L-Leucine [extracellular space] ⇌ L-Leucine [periplasm]
   Genes: EFF67990_1

32. L-lysine transport via diffusion (extracellular to periplasm)
   L-Lysine [extracellular space] ⇌ L-Lysine [periplasm]
   Genes: EFF67990_1

33. Methanol transport via diffusion (extracellular to periplasm)
   Methanol [extracellular space] ⇌ Methanol [periplasm]
   Genes: EFF67990_1

34. Magnesium (Mg+2) transport via diffusion (extracellular to periplasm)
   Magnesium [extracellular space] ⇌ Magnesium [periplasm]
   Genes: EFF67990_1

35. Manganese (Mn+2) transport via diffusion (extracellular to periplasm)
   Mn2+ [extracellular space] ⇌ Mn2+ [periplasm]
   Genes: EFF67990_1

36. Sodium transport via diffusion (extracellular to periplasm)
   Sodium [extracellular space] ⇌ Sodium [periplasm]
   Genes: EFF67990_1

37. Ammonia transport via diffusion (extracellular to periplasm)
   Ammonium [extracellular space] ⇌ Ammonium [periplasm]
   Genes: EFF67990_1 (can also be spontaneous)

38. Nitrite transport via diffusion (extracellular to periplasm)
   Nitrite [extracellular space] ⇌ Nitrite [periplasm]
   Genes: EFF67990_1

39. Nitrate transport via diffusion (extracellular to periplasm)
   Nitrate [extracellular space] ⇌ Nitrate [periplasm]
   Genes: EFF67990_1

40. L-phenylalanine transport via diffusion (extracellular to periplasm)
   L-Phenylalanine [extracellular space] ⇌ L-Phenylalanine [periplasm]

41. Phosphate transport via diffusion (extracellular to periplasm)
   Phosphate [extracellular space] ⇌ Phosphate [periplasm]
   Genes: EFF67990_1

42. Propionate transport via diffusion
   Propionate (n-C3:0) [extracellular space] ⇌ Propionate (n-C3:0) [periplasm]
   Genes: EFF67990_1

43. Pyruvate transport via diffusion (extracellular to periplasm)
   Pyruvate [extracellular space] ⇌ Pyruvate [periplasm]
   Genes: EFF67990_1

44. Ribose transport via diffusion (extracellular to periplasm)
   D-Ribose [extracellular space] ⇌ D-Ribose [periplasm]

45. Sulfate transport via diffusion (extracellular to periplasm)
   Sulfate [extracellular space] ⇌ Sulfate [periplasm]
   Genes: EFF67990_1

46. L-valine transport via diffusion (extracellular to periplasm)
   L-Valine [extracellular space] ⇌ L-Valine [periplasm]
   Genes: EFF67990_1

47. Zinc (Zn+2) transport via diffusion (extracellular to periplasm)
   Zinc [extracellular space] ⇌ Zinc [periplasm]
   Genes: EFF67990_1